Metabolic pathways - Burkholderia humptydooensis 2002721687 (part 2 of 10)
KEGG pathway bul01100
Organism: Burkholderia humptydooensis 2002721687 (Prokaryotes > Bacteria > Betaproteobacteria > Burkholderia)
The steps and any description are KEGG's general ones. This genome's genes are matched to them by orthology.

[Pentose phosphate pathway (Pentose phosphate cycle) (module M00004, complete in this genome)]
(5) From the product of step 3: D-Ribulose 5-phosphate <=> D-Ribose 5-phosphate. D-Ribose 5-phosphate <=> D-Ribulose 5-phosphate (R01056, EC 5.3.1.6). Catalysed by ribose 5-phosphate isomerase A: rpiA (BW21_2221); ribose 5-phosphate isomerase B: rpiB (BW21_3995), rpiB (BW21_6128).
(6) D-Ribose 5-phosphate + D-Xylulose 5-phosphate <=> Sedoheptulose 7-phosphate + D-Glyceraldehyde 3-phosphate. Sedoheptulose 7-phosphate + D-Glyceraldehyde 3-phosphate <=> D-Ribose 5-phosphate + D-Xylulose 5-phosphate (R01641, EC 2.2.1.1). Catalysed by transketolase: tkt (BW21_6400), tkt (BW21_751).
(7) Sedoheptulose 7-phosphate + D-Glyceraldehyde 3-phosphate <=> D-Erythrose 4-phosphate + D-Fructose 6-phosphate (R08575, EC 2.2.1.2). Catalysed by transaldolase: tal (BW21_2867).
(8) D-Erythrose 4-phosphate + D-Xylulose 5-phosphate <=> D-Fructose 6-phosphate + D-Glyceraldehyde 3-phosphate. D-Fructose 6-phosphate + D-Glyceraldehyde 3-phosphate <=> D-Erythrose 4-phosphate + D-Xylulose 5-phosphate (R01067, EC 2.2.1.1). Catalysed by transketolase: tkt.
(9) D-Fructose 6-phosphate <=> alpha-D-Glucose 6-phosphate. alpha-D-Glucose 6-phosphate <=> D-Fructose 6-phosphate (R13199, EC 5.3.1.9). Catalysed by glucose-6-phosphate isomerase: BW21_1712.
(10) alpha-D-Glucose 6-phosphate <=> beta-D-Glucose 6-phosphate (R02739, EC 5.3.1.9). Catalysed by glucose-6-phosphate isomerase: BW21_1712.

[Valine/isoleucine biosynthesis, pyruvate => valine / 2-oxobutanoate => isoleucine (module M00019, complete in this genome)]
(1) Pyruvate <=> (S)-2-Acetolactate. (S)-2-Acetolactate + CO2 <=> 2 Pyruvate (R00226, EC 2.2.1.6). Catalysed by acetolactate synthase I/II/III large subunit: BW21_271, ilvB (BW21_2780), BW21_4648, BW21_5408; acetolactate synthase I/III small subunit: ilvN (BW21_2779).
(2) (S)-2-Acetolactate <=> 3-Hydroxy-3-methyl-2-oxobutanoic acid (R05071, EC 1.1.1.86). Catalysed by ketol-acid reductoisomerase: ilvC (BW21_2778).
(3) 3-Hydroxy-3-methyl-2-oxobutanoic acid => (R)-2,3-Dihydroxy-3-methylbutanoate. (R)-2,3-Dihydroxy-3-methylbutanoate + NADP+ <=> 3-Hydroxy-3-methyl-2-oxobutanoic acid + NADPH + H+ (R04440, EC 1.1.1.86). Catalysed by ketol-acid reductoisomerase: ilvC.
- Alternative to steps 2-3: (S)-2-Acetolactate => (R)-2,3-Dihydroxy-3-methylbutanoate. (R)-2,3-Dihydroxy-3-methylbutanoate + NADP+ <=> (S)-2-Acetolactate + NADPH + H+ (R04439, EC 1.1.1.86). Catalysed by ketol-acid reductoisomerase: ilvC.
(4) (R)-2,3-Dihydroxy-3-methylbutanoate <=> 3-Methyl-2-oxobutanoic acid. (R)-2,3-Dihydroxy-3-methylbutanoate <=> 3-Methyl-2-oxobutanoic acid + H2O (R04441, EC 4.2.1.9). Catalysed by dihydroxy-acid dehydratase: ilvD (BW21_2995).
(5) 3-Methyl-2-oxobutanoic acid <=> L-Valine. L-Valine + 2-Oxoglutarate <=> 3-Methyl-2-oxobutanoic acid + L-Glutamate (R01214, EC 2.6.1.42). Catalysed by branched-chain amino acid aminotransferase: ilvE (BW21_3169), ilvE (BW21_4719).
(6) New starting compound: 2-Oxobutanoate <=> (S)-2-Aceto-2-hydroxybutanoate. Pyruvate + 2-Oxobutanoate <=> (S)-2-Aceto-2-hydroxybutanoate + CO2 (R08648, EC 2.2.1.6). Catalysed by acetolactate synthase I/II/III large subunit: BW21_271, ilvB, BW21_4648, BW21_5408; acetolactate synthase I/III small subunit: ilvN.
(7) (S)-2-Aceto-2-hydroxybutanoate <=> (R)-3-Hydroxy-3-methyl-2-oxopentanoate (R05069, EC 1.1.1.86). Catalysed by ketol-acid reductoisomerase: ilvC.
(8) (R)-3-Hydroxy-3-methyl-2-oxopentanoate => (R)-2,3-Dihydroxy-3-methylpentanoate. (R)-2,3-Dihydroxy-3-methylpentanoate + NADP+ <=> (R)-3-Hydroxy-3-methyl-2-oxopentanoate + NADPH + H+ (R05068, EC 1.1.1.86). Catalysed by ketol-acid reductoisomerase: ilvC.
(9) (R)-2,3-Dihydroxy-3-methylpentanoate <=> (S)-3-Methyl-2-oxopentanoic acid. (R)-2,3-Dihydroxy-3-methylpentanoate <=> (S)-3-Methyl-2-oxopentanoic acid + H2O (R05070, EC 4.2.1.9). Catalysed by dihydroxy-acid dehydratase: ilvD.
(10) (S)-3-Methyl-2-oxopentanoic acid <=> L-Isoleucine. L-Isoleucine + 2-Oxoglutarate <=> (S)-3-Methyl-2-oxopentanoic acid + L-Glutamate (R02199, EC 2.6.1.42). Catalysed by branched-chain amino acid aminotransferase: ilvE.

[Heme biosynthesis, plants and bacteria, glutamate => heme (module M00121, complete in this genome)]
(1) L-Glutamate <=> L-Glutamyl-tRNA(Glu). tRNA(Glu) + L-Glutamate + ATP <=> L-Glutamyl-tRNA(Glu) + Diphosphate + AMP (R05578, EC 6.1.1.17). Catalysed by glutamyl-tRNA synthetase: gltX (BW21_1566).
(2) L-Glutamyl-tRNA(Glu) <=> (S)-4-Amino-5-oxopentanoate. L-Glutamyl-tRNA(Glu) + NADPH + H+ <=> (S)-4-Amino-5-oxopentanoate + tRNA(Glu) + NADP+ (R04109, EC 1.2.1.70). Catalysed by glutamyl-tRNA reductase: hemA (BW21_577).
(3) (S)-4-Amino-5-oxopentanoate <=> 5-Aminolevulinate. 5-Aminolevulinate <=> (S)-4-Amino-5-oxopentanoate (R02272, EC 5.4.3.8). Catalysed by glutamate-1-semialdehyde 2,1-aminomutase: hemL (BW21_1095), BW21_4113.
(4) 5-Aminolevulinate <=> Porphobilinogen. 2 5-Aminolevulinate <=> Porphobilinogen + 2 H2O (R00036, EC 4.2.1.24). Catalysed by porphobilinogen synthase: BW21_460.
(5) Porphobilinogen <=> Hydroxymethylbilane. 4 Porphobilinogen + H2O <=> Hydroxymethylbilane + 4 Ammonia (R00084, EC 2.5.1.61). Catalysed by hydroxymethylbilane synthase: hemC (BW21_2955).
(6) Hydroxymethylbilane <=> Uroporphyrinogen III. Hydroxymethylbilane <=> Uroporphyrinogen III + H2O (R03165, EC 4.2.1.75). Catalysed by uroporphyrinogen III methyltransferase / synthase: BW21_2954.
(7) Uroporphyrinogen III <=> Coproporphyrinogen III. Uroporphyrinogen III <=> Coproporphyrinogen III + 4 CO2 (R03197, EC 4.1.1.37). Catalysed by uroporphyrinogen decarboxylase: hemE (BW21_242).
(8) Coproporphyrinogen III <=> Protoporphyrinogen IX. Coproporphyrinogen III + Oxygen <=> Protoporphyrinogen IX + 2 CO2 + 2 H2O (R03220, EC 1.3.3.3). Catalysed by coproporphyrinogen III oxidase: BW21_2814. Alternatively: Coproporphyrinogen III + 2 S-Adenosyl-L-methionine <=> Protoporphyrinogen IX + 2 CO2 + 2 L-Methionine + 2 5'-Deoxyadenosine (R06895, EC 1.3.98.3). Catalysed by oxygen-independent coproporphyrinogen III oxidase: hemN (BW21_1054), hemN (BW21_1417).
(9) Protoporphyrinogen IX <=> Protoporphyrin. Protoporphyrinogen IX + 3 Acceptor <=> Protoporphyrin + 3 Reduced acceptor (R12605, EC 1.3.99.-). Catalysed by protoporphyrinogen IX oxidase: BW21_770.
(10) Protoporphyrin <=> Heme. Protoporphyrin + Fe2+ <=> Heme + 2 H+ (R00310, EC 4.98.1.1). Catalysed by protoporphyrin/coproporphyrin ferrochelatase: hemH (BW21_872).

[Histidine biosynthesis, PRPP => histidine (module M00026, complete in this genome)]
(1) 5-Phospho-alpha-D-ribose 1-diphosphate <=> 1-(5-Phospho-D-ribosyl)-ATP. 1-(5-Phospho-D-ribosyl)-ATP + Diphosphate <=> ATP + 5-Phospho-alpha-D-ribose 1-diphosphate (R01071, EC 2.4.2.17). Catalysed by ATP phosphoribosyltransferase: hisG (BW21_507); ATP phosphoribosyltransferase regulatory subunit: hisZ (BW21_1829).
(2) 1-(5-Phospho-D-ribosyl)-ATP <=> Phosphoribosyl-AMP. 1-(5-Phospho-D-ribosyl)-ATP + H2O <=> Phosphoribosyl-AMP + Diphosphate (R04035, EC 3.6.1.31). Catalysed by phosphoribosyl-ATP pyrophosphohydrolase: hisE (BW21_516).
(3) Phosphoribosyl-AMP <=> 5-(5-Phospho-D-ribosylaminoformimino)-1-(5-phosphoribosyl)-imidazole-4-carboxamide. Phosphoribosyl-AMP + H2O <=> 5-(5-Phospho-D-ribosylaminoformimino)-1-(5-phosphoribosyl)-imidazole-4-carboxamide (R04037, EC 3.5.4.19). Catalysed by phosphoribosyl-AMP cyclohydrolase: BW21_515.
(4) 5-(5-Phospho-D-ribosylaminoformimino)-1-(5-phosphoribosyl)-imidazole-4-carboxamide <=> N-(5'-Phospho-D-1'-ribulosylformimino)-5-amino-1-(5''-phospho-D-ribosyl)-4-imidazolecarboxamide (R04640, EC 5.3.1.16). Catalysed by phosphoribosylformimino-5-aminoimidazole carboxamide ribotide isomerase: hisA (BW21_513).
(5) N-(5'-Phospho-D-1'-ribulosylformimino)-5-amino-1-(5''-phospho-D-ribosyl)-4-imidazolecarboxamide <=> D-erythro-1-(Imidazol-4-yl)glycerol 3-phosphate. N-(5'-Phospho-D-1'-ribulosylformimino)-5-amino-1-(5''-phospho-D-ribosyl)-4-imidazolecarboxamide + L-Glutamine <=> D-erythro-1-(Imidazol-4-yl)glycerol 3-phosphate + 1-(5'-Phosphoribosyl)-5-amino-4-imidazolecarboxamide + L-Glutamate (R04558, EC 4.3.2.10). Catalysed by imidazole glycerol-phosphate synthase subunit HisF: hisF (BW21_514); imidazole glycerol-phosphate synthase subunit HisH: hisH (BW21_512).
(6) D-erythro-1-(Imidazol-4-yl)glycerol 3-phosphate <=> 3-(Imidazol-4-yl)-2-oxopropyl phosphate. D-erythro-1-(Imidazol-4-yl)glycerol 3-phosphate <=> 3-(Imidazol-4-yl)-2-oxopropyl phosphate + H2O (R03457, EC 4.2.1.19). Catalysed by imidazoleglycerol-phosphate dehydratase: BW21_510.
(7) 3-(Imidazol-4-yl)-2-oxopropyl phosphate <=> L-Histidinol phosphate. L-Histidinol phosphate + 2-Oxoglutarate <=> 3-(Imidazol-4-yl)-2-oxopropyl phosphate + L-Glutamate (R03243, EC 2.6.1.9). Catalysed by histidinol-phosphate aminotransferase: hisC (BW21_3379), hisC (BW21_509), hisC (BW21_6324).
(8) L-Histidinol phosphate <=> L-Histidinol. L-Histidinol phosphate + H2O <=> L-Histidinol + Orthophosphate (R03013, EC 3.1.3.15). Catalysed by histidinol-phosphatase: BW21_882.
(9) L-Histidinol <=> L-Histidinal. L-Histidinol + NAD+ <=> L-Histidinal + NADH + H+ (R03012, EC 1.1.1.23). Catalysed by histidinol dehydrogenase: hisD (BW21_508).
(10) L-Histidinal <=> L-Histidine. L-Histidinal + H2O + NAD+ <=> L-Histidine + NADH + H+ (R01163, EC 1.1.1.23). Catalysed by histidinol dehydrogenase: hisD.

[Glycolysis (Embden-Meyerhof pathway), glucose => pyruvate (module M00001, complete in this genome)]
(1) alpha-D-Glucose <=> alpha-D-Glucose 6-phosphate. ATP + alpha-D-Glucose <=> ADP + alpha-D-Glucose 6-phosphate (R01786, EC 2.7.1.2). Catalysed by glucokinase: glk (BW21_1102).
(2) alpha-D-Glucose 6-phosphate <=> D-Fructose 6-phosphate. Reaction R13199 (BW21_1712), as in step 9 of module M00004.
(3) D-Fructose 6-phosphate <=> D-Fructose 1,6-bisphosphate. ATP + D-Fructose 6-phosphate <=> ADP + D-Fructose 1,6-bisphosphate (R00756, EC 2.7.1.11). Catalysed by 6-phosphofructokinase 2: BW21_4573.
(4) D-Fructose 1,6-bisphosphate <=> Glycerone phosphate + D-Glyceraldehyde 3-phosphate (R01068, EC 4.1.2.13). Catalysed by fructose-bisphosphate aldolase, class II: fba (BW21_3164), fba (BW21_6399).
(5) Glycerone phosphate <=> D-Glyceraldehyde 3-phosphate. D-Glyceraldehyde 3-phosphate <=> Glycerone phosphate (R01015, EC 5.3.1.1). Catalysed by triosephosphate isomerase (TIM): tpiA (BW21_2767).
(6) D-Glyceraldehyde 3-phosphate <=> 3-Phospho-D-glyceroyl phosphate. D-Glyceraldehyde 3-phosphate + Orthophosphate + NAD+ <=> 3-Phospho-D-glyceroyl phosphate + NADH + H+ (R01061, EC 1.2.1.12). Catalysed by glyceraldehyde 3-phosphate dehydrogenase (phosphorylating): gap (BW21_752).
(7) 3-Phospho-D-glyceroyl phosphate <=> 3-Phospho-D-glycerate. ATP + 3-Phospho-D-glycerate <=> ADP + 3-Phospho-D-glyceroyl phosphate (R01512, EC 2.7.2.3). Catalysed by phosphoglycerate kinase: BW21_3166.
(8) 3-Phospho-D-glycerate <=> 2-Phospho-D-glycerate. 2-Phospho-D-glycerate <=> 3-Phospho-D-glycerate (R01518, EC 5.4.2.11). Catalysed by 2,3-bisphosphoglycerate-dependent phosphoglycerate mutase: gpmA (BW21_3440); 2,3-bisphosphoglycerate-dependent phosphoglycerate mutase: BW21_799.
(9) 2-Phospho-D-glycerate <=> Phosphoenolpyruvate. 2-Phospho-D-glycerate <=> Phosphoenolpyruvate + H2O (R00658, EC 4.2.1.11). Catalysed by enolase 1/2/3: eno (BW21_1513).
(10) Phosphoenolpyruvate <=> Pyruvate. ATP + Pyruvate <=> ADP + Phosphoenolpyruvate (R00200, EC 2.7.1.40). Catalysed by pyruvate kinase: pyk (BW21_3165), pyk (BW21_4186).

[Lysine biosynthesis, succinyl-DAP pathway, aspartate => lysine (module M00016, complete in this genome)]
(1) L-Aspartate <=> 4-Phospho-L-aspartate. ATP + L-Aspartate <=> ADP + 4-Phospho-L-aspartate (R00480, EC 2.7.2.4). Catalysed by aspartate kinase: BW21_1544.
(2) 4-Phospho-L-aspartate <=> L-Aspartate 4-semialdehyde. L-Aspartate 4-semialdehyde + Orthophosphate + NADP+ <=> 4-Phospho-L-aspartate + NADPH + H+ (R02291, EC 1.2.1.11). Catalysed by aspartate-semialdehyde dehydrogenase: asd (BW21_3755).
(3) L-Aspartate 4-semialdehyde <=> (2S,4S)-4-Hydroxy-2,3,4,5-tetrahydrodipicolinate. L-Aspartate 4-semialdehyde + Pyruvate <=> (2S,4S)-4-Hydroxy-2,3,4,5-tetrahydrodipicolinate + H2O (R10147, EC 4.3.3.7). Catalysed by 4-hydroxy-tetrahydrodipicolinate synthase: dapA (BW21_1525), BW21_3020, dapA (BW21_3535), BW21_6333.
(4) (2S,4S)-4-Hydroxy-2,3,4,5-tetrahydrodipicolinate <=> 2,3,4,5-Tetrahydrodipicolinate. 2,3,4,5-Tetrahydrodipicolinate + NAD+ + H2O <=> (2S,4S)-4-Hydroxy-2,3,4,5-tetrahydrodipicolinate + NADH + H+ (R04198, EC 1.17.1.8). Catalysed by 4-hydroxy-tetrahydrodipicolinate reductase: dapB (BW21_763). Alternatively: 2,3,4,5-Tetrahydrodipicolinate + NADP+ + H2O <=> (2S,4S)-4-Hydroxy-2,3,4,5-tetrahydrodipicolinate + NADPH + H+ (R04199, EC 1.17.1.8). Catalysed by 4-hydroxy-tetrahydrodipicolinate reductase: dapB.
(5) 2,3,4,5-Tetrahydrodipicolinate <=> N-Succinyl-2-L-amino-6-oxoheptanedioate. Succinyl-CoA + 2,3,4,5-Tetrahydrodipicolinate + H2O <=> CoA + N-Succinyl-2-L-amino-6-oxoheptanedioate (R04365, EC 2.3.1.117). Catalysed by 2,3,4,5-tetrahydropyridine-2,6-dicarboxylate N-succinyltransferase: dapD (BW21_1598).
(6) N-Succinyl-2-L-amino-6-oxoheptanedioate <=> N-Succinyl-LL-2,6-diaminoheptanedioate. N-Succinyl-LL-2,6-diaminoheptanedioate + 2-Oxoglutarate <=> N-Succinyl-2-L-amino-6-oxoheptanedioate + L-Glutamate (R04475, EC 2.6.1.17). Catalysed by acetylornithine/N-succinyldiaminopimelate aminotransferase: BW21_3031; N-succinyldiaminopimelate aminotransferase: dapC (BW21_1599).
(7) N-Succinyl-LL-2,6-diaminoheptanedioate <=> LL-2,6-Diaminoheptanedioate. N-Succinyl-LL-2,6-diaminoheptanedioate + H2O <=> Succinate + LL-2,6-Diaminoheptanedioate (R02734, EC 3.5.1.18). Catalysed by succinyl-diaminopimelate desuccinylase: dapE (BW21_1596), BW21_6342.
(8) LL-2,6-Diaminoheptanedioate <=> meso-2,6-Diaminoheptanedioate (R02735, EC 5.1.1.7). Catalysed by diaminopimelate epimerase: dapF (BW21_34), dapF (BW21_5522).
(9) meso-2,6-Diaminoheptanedioate <=> L-Lysine. meso-2,6-Diaminoheptanedioate <=> L-Lysine + CO2 (R00451, EC 4.1.1.20). Catalysed by diaminopimelate decarboxylase: lysA (BW21_467).

[Cobalamin biosynthesis, cobyrinate a,c-diamide => cobalamin (module M00122, complete in this genome)]
(1) Cob(II)yrinate a,c diamide <=> Adenosyl cobyrinate a,c diamide. 2 ATP + 2 Cob(II)yrinate a,c diamide + [Reduced NADPH---hemoprotein reductase] <=> 2 Triphosphate + 2 Adenosyl cobyrinate a,c diamide + [Oxidized NADPH---hemoprotein reductase] (R12184, EC 2.5.1.17). Catalysed by cob(I)alamin adenosyltransferase: BW21_862; cob(I)alamin adenosyltransferase: cobO (BW21_2120).
(2) Adenosyl cobyrinate a,c diamide <=> Adenosyl cobyrinate hexaamide. Adenosyl cobyrinate a,c diamide + 4 L-Glutamine + 4 ATP + 4 H2O <=> Adenosyl cobyrinate hexaamide + 4 L-Glutamate + 4 Orthophosphate + 4 ADP (R05225, EC 6.3.5.10). Catalysed by adenosylcobyric acid synthase: cobQ (BW21_2978).
(3) Adenosyl cobyrinate hexaamide <=> Adenosyl cobinamide. ATP + Adenosyl cobyrinate hexaamide + (R)-1-Aminopropan-2-ol <=> ADP + Orthophosphate + Adenosyl cobinamide (R07302, EC 6.3.1.10). Catalysed by cobalamin biosynthesis protein CobC: BW21_2981; adenosylcobinamide-phosphate synthase: BW21_1285, cobD (BW21_2980).
(4) Adenosyl cobinamide <=> Adenosyl cobinamide phosphate. Adenosyl cobinamide + ATP <=> Adenosyl cobinamide phosphate + ADP (R05221, EC 2.7.1.156). Catalysed by adenosylcobinamide kinase / adenosylcobinamide-phosphate guanylyltransferase: BW21_2979. Alternatively: Adenosyl cobinamide + GTP <=> Adenosyl cobinamide phosphate + GDP (R06558, EC 2.7.1.156). Catalysed by adenosylcobinamide kinase / adenosylcobinamide-phosphate guanylyltransferase: BW21_2979.
- Alternative to steps 3-4: Adenosyl cobyrinate hexaamide <=> Adenosyl cobinamide phosphate. Adenosyl cobyrinate hexaamide + D-1-Aminopropan-2-ol O-phosphate + ATP <=> Adenosyl cobinamide phosphate + ADP + Orthophosphate (R06529, EC 6.3.1.10). Catalysed by cobalamin biosynthesis protein CobC: BW21_2981; adenosylcobinamide-phosphate synthase: BW21_1285, cobD.
(5) Adenosyl cobinamide phosphate <=> Adenosine-GDP-cobinamide. Adenosyl cobinamide phosphate + GTP <=> Adenosine-GDP-cobinamide + Diphosphate (R05222, EC 2.7.7.62). Catalysed by adenosylcobinamide kinase / adenosylcobinamide-phosphate guanylyltransferase: BW21_2979.
(6) New starting compound: Dimethylbenzimidazole <=> N1-(5-Phospho-alpha-D-ribosyl)-5,6-dimethylbenzimidazole. Nicotinate D-ribonucleotide + Dimethylbenzimidazole <=> Nicotinate + N1-(5-Phospho-alpha-D-ribosyl)-5,6-dimethylbenzimidazole + H+ (R04148, EC 2.4.2.21). Catalysed by nicotinate-nucleotide--dimethylbenzimidazole phosphoribosyltransferase: cobT (BW21_2985).
(7) N1-(5-Phospho-alpha-D-ribosyl)-5,6-dimethylbenzimidazole <=> alpha-Ribazole. N1-(5-Phospho-alpha-D-ribosyl)-5,6-dimethylbenzimidazole + H2O <=> alpha-Ribazole + Orthophosphate (R04594, EC 3.1.3.73). Catalysed by alpha-ribazole phosphatase: cobC (BW21_2983), BW21_4459.
(8) Adenosine-GDP-cobinamide + alpha-Ribazole <=> Cobamide coenzyme. Cobamide coenzyme + GMP <=> Adenosine-GDP-cobinamide + alpha-Ribazole (R05223, EC 2.7.8.26). Catalysed by adenosylcobinamide-GDP ribazoletransferase: BW21_2984.

[Leucine degradation, leucine => acetoacetate + acetyl-CoA (module M00036, complete in this genome)]
(1) L-Leucine <=> 4-Methyl-2-oxopentanoate. L-Leucine + 2-Oxoglutarate <=> 4-Methyl-2-oxopentanoate + L-Glutamate (R01090, EC 2.6.1.42). Catalysed by branched-chain amino acid aminotransferase: ilvE.
(2) 4-Methyl-2-oxopentanoate + Enzyme N6-(lipoyl)lysine => [Dihydrolipoyllysine-residue (2-methylpropanoyl)transferase] S-(3-methylbutanoyl)dihydrolipoyllysine. 4-Methyl-2-oxopentanoate + Thiamin diphosphate <=> 3-Methyl-1-hydroxybutyl-ThPP + CO2 (R07601, EC 1.2.4.4). Catalysed by 2-oxoisovalerate dehydrogenase E1 component subunit alpha: pdhA (BW21_4136), bkdA1 (BW21_4368); 2-oxoisovalerate dehydrogenase E1 component subunit beta: BW21_4135, bkdA2 (BW21_4369). Then: 3-Methyl-1-hydroxybutyl-ThPP + Enzyme N6-(lipoyl)lysine <=> [Dihydrolipoyllysine-residue (2-methylpropanoyl)transferase] S-(3-methylbutanoyl)dihydrolipoyllysine + Thiamin diphosphate (R07602, EC 1.2.4.4). Catalysed by 2-oxoisovalerate dehydrogenase E1 component subunit alpha: pdhA, bkdA1; 2-oxoisovalerate dehydrogenase E1 component subunit beta: BW21_4135, bkdA2.
(3) [Dihydrolipoyllysine-residue (2-methylpropanoyl)transferase] S-(3-methylbutanoyl)dihydrolipoyllysine <=> 3-Methylbutanoyl-CoA + Enzyme N6-(dihydrolipoyl)lysine. 3-Methylbutanoyl-CoA + Enzyme N6-(dihydrolipoyl)lysine <=> CoA + [Dihydrolipoyllysine-residue (2-methylpropanoyl)transferase] S-(3-methylbutanoyl)dihydrolipoyllysine (R04097, EC 2.3.1.168). Catalysed by 2-oxoisovalerate dehydrogenase E2 component (dihydrolipoyl transacylase): BW21_4134, bkdB (BW21_4370).
(4) Enzyme N6-(dihydrolipoyl)lysine <=> Enzyme N6-(lipoyl)lysine. Reaction R07618 (lpdA), as in step 6 of module M00009.
(5) From the product of step 3: 3-Methylbutanoyl-CoA <=> 3-Methylcrotonyl-CoA. 3-Methylbutanoyl-CoA + FAD <=> 3-Methylcrotonyl-CoA + FADH2 (R04095, EC 1.3.8.4, 1.3.8.7). Catalysed by acyl-CoA dehydrogenase: BW21_2400, BW21_2742, BW21_3323, BW21_4485, BW21_4500, BW21_4672, BW21_6304; isovaleryl-CoA dehydrogenase: BW21_5934.
(6) 3-Methylcrotonyl-CoA <=> 3-Methylglutaconyl-CoA. ATP + 3-Methylcrotonyl-CoA + HCO3- <=> ADP + Orthophosphate + 3-Methylglutaconyl-CoA (R04138, EC 6.4.1.4). Catalysed by 3-methylcrotonyl-CoA carboxylase alpha subunit: BW21_5931; 3-methylcrotonyl-CoA carboxylase beta subunit: BW21_5933.
(7) 3-Methylglutaconyl-CoA <=> (S)-3-Hydroxy-3-methylglutaryl-CoA. (S)-3-Hydroxy-3-methylglutaryl-CoA <=> 3-Methylglutaconyl-CoA + H2O (R02085, EC 4.2.1.18). Catalysed by methylglutaconyl-CoA hydratase: BW21_5932.
(8) (S)-3-Hydroxy-3-methylglutaryl-CoA <=> Acetoacetate. (S)-3-Hydroxy-3-methylglutaryl-CoA <=> Acetyl-CoA + Acetoacetate (R01360, EC 4.1.3.4). Catalysed by hydroxymethylglutaryl-CoA lyase: BW21_3546.

[Gluconeogenesis, oxaloacetate => fructose-6P (module M00003, complete in this genome)]
(1) Oxaloacetate <=> Phosphoenolpyruvate. GTP + Oxaloacetate <=> GDP + Phosphoenolpyruvate + CO2 (R00431, EC 4.1.1.32). Catalysed by phosphoenolpyruvate carboxykinase (GTP): BW21_2523. Alternatively: ITP + Oxaloacetate <=> IDP + Phosphoenolpyruvate + CO2 (R00726, EC 4.1.1.32). Catalysed by phosphoenolpyruvate carboxykinase (GTP): BW21_2523.
(2) Phosphoenolpyruvate <=> 2-Phospho-D-glycerate. Reaction R00658 (eno), as in step 9 of module M00001.
(3) 2-Phospho-D-glycerate <=> 3-Phospho-D-glycerate. Reaction R01518 (gpmA, BW21_799), as in step 8 of module M00001.
(4) 3-Phospho-D-glycerate <=> 3-Phospho-D-glyceroyl phosphate. Reaction R01512 (BW21_3166), as in step 7 of module M00001.
(5) 3-Phospho-D-glyceroyl phosphate <=> D-Glyceraldehyde 3-phosphate. Reaction R01061 (gap), as in step 6 of module M00001.
(6) D-Glyceraldehyde 3-phosphate <=> Glycerone phosphate. Reaction R01015 (tpiA), as in step 5 of module M00001.
(7) Glycerone phosphate + D-Glyceraldehyde 3-phosphate <=> D-Fructose 1,6-bisphosphate. Reaction R01068 (fba), as in step 4 of module M00001.
(8) D-Fructose 1,6-bisphosphate <=> D-Fructose 6-phosphate. D-Fructose 1,6-bisphosphate + H2O <=> D-Fructose 6-phosphate + Orthophosphate (R00762, EC 3.1.3.11). Catalysed by fructose-1,6-bisphosphatase I: BW21_1157.

[Ubiquinone biosynthesis, prokaryotes, chorismate (+ polyprenyl-PP) => ubiquinol (module M00117, complete in this genome)]
(1) Chorismate <=> 4-Hydroxybenzoate. 4-Hydroxybenzoate + Pyruvate <=> Chorismate (R01302, EC 4.1.3.40). Catalysed by chorismate lyase: BW21_2873.
(2) 4-Hydroxybenzoate + all-trans-Polyprenyl diphosphate <=> 4-Hydroxy-3-polyprenylbenzoate. all-trans-Polyprenyl diphosphate + 4-Hydroxybenzoate <=> 4-Hydroxy-3-polyprenylbenzoate + Diphosphate (R05000, EC 2.5.1.39). Catalysed by 4-hydroxybenzoate polyprenyltransferase: ubiA (BW21_842).
(3) 4-Hydroxy-3-polyprenylbenzoate <=> 2-Polyprenylphenol. 2-Polyprenylphenol + CO2 <=> 4-Hydroxy-3-polyprenylbenzoate (R04985, EC 4.1.1.98). Catalysed by 4-hydroxy-3-polyprenylbenzoate decarboxylase: BW21_1087; flavin prenyltransferase: BW21_573.
(4) 2-Polyprenylphenol <=> 2-Polyprenyl-6-hydroxyphenol. 2-Polyprenylphenol + NADPH + H+ + Oxygen <=> 2-Polyprenyl-6-hydroxyphenol + NADP+ + H2O (R08768, EC 1.14.13.240). Catalysed by 2-polyprenylphenol 6-hydroxylase: BW21_607.
(5) 2-Polyprenyl-6-hydroxyphenol <=> 2-Polyprenyl-6-methoxyphenol. 2-Polyprenyl-6-hydroxyphenol + S-Adenosyl-L-methionine <=> 2-Polyprenyl-6-methoxyphenol + S-Adenosyl-L-homocysteine (R08769, EC 2.1.1.222). Catalysed by 2-polyprenyl-6-hydroxyphenyl methylase / 3-demethylubiquinone-9 3-methyltransferase: ubiG (BW21_1231).
(6) 2-Polyprenyl-6-methoxyphenol <=> 2-Methoxy-6-all-trans-polyprenyl-1,4-benzoquinol. 2-Polyprenyl-6-methoxyphenol + Oxygen <=> 2-Methoxy-6-all-trans-polyprenyl-1,4-benzoquinol + H2O (R12658, EC 1.14.13.-). Catalysed by 2-octaprenyl-6-methoxyphenol hydroxylase: BW21_808.
(7) 2-Methoxy-6-all-trans-polyprenyl-1,4-benzoquinol <=> 5-Methoxy-2-methyl-3-(all-trans-polyprenyl)benzene-1,4-diol. S-Adenosyl-L-methionine + 2-Methoxy-6-all-trans-polyprenyl-1,4-benzoquinol <=> S-Adenosyl-L-homocysteine + 5-Methoxy-2-methyl-3-(all-trans-polyprenyl)benzene-1,4-diol (R09737, EC 2.1.1.201). Catalysed by demethylmenaquinone methyltransferase / 2-methoxy-6-polyprenyl-1,4-benzoquinol methylase: BW21_3300.
(8) 5-Methoxy-2-methyl-3-(all-trans-polyprenyl)benzene-1,4-diol <=> 3-Demethylubiquinol. 5-Methoxy-2-methyl-3-(all-trans-polyprenyl)benzene-1,4-diol + Reduced acceptor + Oxygen <=> 3-Demethylubiquinol + Acceptor + H2O (R12067, EC 1.14.99.60). Catalysed by 3-demethoxyubiquinol 3-hydroxylase: BW21_639.
(9) 3-Demethylubiquinol <=> Ubiquinol. S-Adenosyl-L-methionine + 3-Demethylubiquinol <=> S-Adenosyl-L-homocysteine + Ubiquinol (R12657, EC 2.1.1.64). Catalysed by 2-polyprenyl-6-hydroxyphenyl methylase / 3-demethylubiquinone-9 3-methyltransferase: ubiG.

[Methylcitrate cycle (module M00982, complete in this genome)]
(1) Oxaloacetate + Propanoyl-CoA <=> 2-Methylcitrate. 2-Methylcitrate + CoA <=> Propanoyl-CoA + Oxaloacetate + H2O (R00931, EC 2.3.3.5). Catalysed by 2-methylcitrate synthase: BW21_4045.
(2) 2-Methylcitrate <=> 2-Methyl-trans-aconitate. 2-Methylcitrate <=> 2-Methyl-trans-aconitate + H2O (R11263, EC 4.2.1.117). Catalysed by 2-methylcitrate dehydratase (2-methyl-trans-aconitate forming): acnD (BW21_4044).
(3) 2-Methyl-trans-aconitate <=> (Z)-But-2-ene-1,2,3-tricarboxylate (R11264, EC 5.3.3.-). Catalysed by 2-methylaconitate isomerase: prpF (BW21_4043).
- Alternative to steps 2-3: 2-Methylcitrate <=> (Z)-But-2-ene-1,2,3-tricarboxylate. 2-Methylcitrate <=> (Z)-But-2-ene-1,2,3-tricarboxylate + H2O (R04424, EC 4.2.1.79). Catalysed by 2-methylcitrate dehydratase: prpD (BW21_3776), BW21_4102.
(4) (Z)-But-2-ene-1,2,3-tricarboxylate <=> (2S,3R)-3-Hydroxybutane-1,2,3-tricarboxylate. (2S,3R)-3-Hydroxybutane-1,2,3-tricarboxylate <=> (Z)-But-2-ene-1,2,3-tricarboxylate + H2O (R04425, EC 4.2.1.99). Catalysed by aconitate hydratase A / 2-methylisocitrate dehydratase: acnA.
(5) (2S,3R)-3-Hydroxybutane-1,2,3-tricarboxylate <=> Succinate. (2S,3R)-3-Hydroxybutane-1,2,3-tricarboxylate <=> Pyruvate + Succinate (R00409, EC 4.1.3.30). Catalysed by isocitrate/methylisocitrate lyase: aceA (BW21_1580); methylisocitrate lyase: prpB (BW21_4046).
(6) Succinate <=> Fumarate. Reaction R02164 (sdhA, BW21_3768, sdhC, sdhD), as in step 8 of module M00009.
(7) Fumarate <=> (S)-Malate. Reaction R01082 (BW21_3883, fumC), as in step 9 of module M00009.
(8) (S)-Malate <=> Oxaloacetate. Reaction R00342 (mdh), as in step 10 of module M00009.

[Deoxyribonucleotide biosynthesis, ADP/GDP/CDP/UDP => dATP/dGTP/dCTP/dUTP (module M00053, complete in this genome)]
(1) ADP <=> dADP. dADP + Thioredoxin disulfide + H2O <=> Thioredoxin + ADP (R02017, EC 1.17.4.1). Catalysed by ribonucleoside-diphosphate reductase alpha chain: BW21_3839, BW21_4360, BW21_712; ribonucleoside-diphosphate reductase beta chain: BW21_713.
(2) dADP <=> dATP. ATP + dADP <=> ADP + dATP (R01137, EC 2.7.4.6). Catalysed by nucleoside-diphosphate kinase: BW21_1816.
(3) New starting compound: GDP <=> dGDP. dGDP + Thioredoxin disulfide + H2O <=> GDP + Thioredoxin (R02019, EC 1.17.4.1). Catalysed by ribonucleoside-diphosphate reductase alpha chain: BW21_3839, BW21_4360, BW21_712; ribonucleoside-diphosphate reductase beta chain: BW21_713.
(4) dGDP <=> dGTP. ATP + dGDP <=> ADP + dGTP (R01857, EC 2.7.4.6). Catalysed by nucleoside-diphosphate kinase: BW21_1816.
(5) New starting compound: CDP <=> dCDP. dCDP + Thioredoxin disulfide + H2O <=> Thioredoxin + CDP (R02024, EC 1.17.4.1). Catalysed by ribonucleoside-diphosphate reductase alpha chain: BW21_3839, BW21_4360, BW21_712; ribonucleoside-diphosphate reductase beta chain: BW21_713.
(6) dCDP <=> dCTP. ATP + dCDP <=> ADP + dCTP (R02326, EC 2.7.4.6). Catalysed by nucleoside-diphosphate kinase: BW21_1816.
(7) New starting compound: UDP <=> dUDP. dUDP + Thioredoxin disulfide + H2O <=> Thioredoxin + UDP (R02018, EC 1.17.4.1). Catalysed by ribonucleoside-diphosphate reductase alpha chain: BW21_3839, BW21_4360, BW21_712; ribonucleoside-diphosphate reductase beta chain: BW21_713.
(8) dUDP <=> dUTP. ATP + dUDP <=> ADP + dUTP (R02331, EC 2.7.4.6). Catalysed by nucleoside-diphosphate kinase: BW21_1816.

[NAD biosynthesis, aspartate => quinolinate => NAD (module M00115, complete in this genome)]
(1) L-Aspartate <=> Iminoaspartate. L-Aspartate + Oxygen <=> Iminoaspartate + Hydrogen peroxide (R00481, EC 1.4.3.16). Catalysed by L-aspartate oxidase: nadB (BW21_3044). Alternatively: L-Aspartate + NAD+ <=> Iminoaspartate + NADH + H+ (R07410, EC 1.4.1.21). Catalysed by aspartate dehydrogenase: BW21_5409. Alternatively: L-Aspartate + NADP+ <=> Iminoaspartate + NADPH + H+ (R07407, EC 1.4.1.21). Catalysed by aspartate dehydrogenase: BW21_5409.
(2) Iminoaspartate <=> Quinolinate. Quinolinate + 2 H2O + Orthophosphate <=> Iminoaspartate + Glycerone phosphate (R04292, EC 2.5.1.72). Catalysed by quinolinate synthase: nadA (BW21_3046).
(3) Quinolinate <=> Nicotinate D-ribonucleotide. Nicotinate D-ribonucleotide + Diphosphate + CO2 <=> Quinolinate + 5-Phospho-alpha-D-ribose 1-diphosphate (R03348, EC 2.4.2.19). Catalysed by nicotinate-nucleotide pyrophosphorylase (carboxylating): nadC (BW21_3045).
(4) Nicotinate D-ribonucleotide <=> Deamino-NAD+. ATP + Nicotinate D-ribonucleotide <=> Diphosphate + Deamino-NAD+ (R03005, EC 2.7.7.18). Catalysed by nicotinate-nucleotide adenylyltransferase: BW21_2815.
(5) Deamino-NAD+ <=> NAD+. ATP + Deamino-NAD+ + Ammonia <=> AMP + Diphosphate + NAD+ (R00189, EC 6.3.1.5). Catalysed by NAD+ synthase: nadE (BW21_5961). Alternatively: ATP + Deamino-NAD+ + L-Glutamine + H2O <=> AMP + Diphosphate + NAD+ + L-Glutamate (R00257, EC 6.3.5.1). Catalysed by NAD+ synthase (glutamine-hydrolysing): nadE (BW21_2944), BW21_4202.

[Benzoate degradation, benzoate => catechol / methylbenzoate => methylcatechol (module M00551, complete in this genome)]
(1) Benzoate <=> (1R,6S)-1,6-Dihydroxycyclohexa-2,4-diene-1-carboxylate. Benzoate + NADH + H+ + Oxygen <=> (1R,6S)-1,6-Dihydroxycyclohexa-2,4-diene-1-carboxylate + NAD+ (R05621, EC 1.14.12.10). Catalysed by benzoate/toluate 1,2-dioxygenase subunit alpha: benA (BW21_4622); benzoate/toluate 1,2-dioxygenase subunit beta: benB (BW21_4621); benzoate/toluate 1,2-dioxygenase reductase component: benC (BW21_4620).
(2) (1R,6S)-1,6-Dihydroxycyclohexa-2,4-diene-1-carboxylate <=> Catechol. (1R,6S)-1,6-Dihydroxycyclohexa-2,4-diene-1-carboxylate + NAD+ <=> Catechol + NADH + CO2 + H+ (R00813, EC 1.3.1.25). Catalysed by dihydroxycyclohexadiene carboxylate dehydrogenase: BW21_4619.
(3) New starting compound: Toluate <=> cis-1,2-Dihydroxy-4-methylcyclohexa-3,5-diene-1-carboxylate. Toluate + Oxygen + NADH + H+ <=> cis-1,2-Dihydroxy-4-methylcyclohexa-3,5-diene-1-carboxylate + NAD+ (R05290, EC 1.14.12.-). Catalysed by benzoate/toluate 1,2-dioxygenase subunit alpha: benA; benzoate/toluate 1,2-dioxygenase subunit beta: benB; benzoate/toluate 1,2-dioxygenase reductase component: benC.
(4) cis-1,2-Dihydroxy-4-methylcyclohexa-3,5-diene-1-carboxylate <=> 4-Methylcatechol. cis-1,2-Dihydroxy-4-methylcyclohexa-3,5-diene-1-carboxylate + NAD+ <=> 4-Methylcatechol + CO2 + NADH + H+ (R05292, EC 1.3.1.67). Catalysed by dihydroxycyclohexadiene carboxylate dehydrogenase: BW21_4619.
